One subsystem of AGORA 1.03 Bifidobacterium thermacidophilum subsp. thermacidophilum DSM 15837, a genome-scale metabolic model of Bifidobacterium thermacidophilum subsp. thermacidophilum DSM 15837: 4 reactions and 3 genes.

1. Adenine Phosphoribosyltransferase, EC 2.4.2.7, 2.4.2.8
   Adenine + 5-Phospho-alpha-D-ribose 1-diphosphate -> AMP + Diphosphate  (cytosol)
   Genes: g.239981.CDS.1703

2. Guanine Phosphoribosyltransferase, EC 2.4.2.22, 2.4.2.7, 2.4.2.8
   Guanine + 5-Phospho-alpha-D-ribose 1-diphosphate -> GMP + Diphosphate  (cytosol)
   Genes: g.239981.CDS.371

3. Hypoxanthine Phosphoribosyltransferase (Hypoxanthine), EC 2.4.2.8
   Hypoxanthine + 5-Phospho-alpha-D-ribose 1-diphosphate -> IMP + Diphosphate  (cytosol)
   Genes: g.239981.CDS.371

4. uracil phosphoribosyltransferase, EC 2.4.2.9
   5-Phospho-alpha-D-ribose 1-diphosphate + uracil -> Diphosphate + UMP  (cytosol)
   Genes: unknown gene and g.239981.CDS.1686

Subsystem: Nucleotide salvage pathway